One subsystem of Pseudomonas_syringae_pv__syringae_B728a_SEED_model (roschlec/phdproject), a genome-scale metabolic model of Pseudomonas syringae: 28 reactions and 63 genes.
The model file names no subsystems; reactions are grouped by the subsystem or pathway that their identifiers have in BiGG, VMH, KEGG or MetaCyc, so a group may be only a fragment of its pathway.

- ATP + L-Aspartate <=> ADP + 4-Phospho-L-aspartate in the cytosol_0. ATP:L-aspartate 4-phosphotransferase (EC 2.7.2.4), encoded by fig|205918.64.peg.3620 or fig|205918.64.peg.214.
- NADPH + H+ + 4-Phospho-L-aspartate => NADP + Phosphate + L-Aspartate4-semialdehyde in the cytosol_0. L-Aspartate-4-semialdehyde:NADP+ oxidoreductase (phosphorylating) (EC 1.2.1.11), encoded by (fig|205918.64.peg.2001 or fig|205918.64.peg.3914 or fig|205918.64.peg.1675) or (fig|205918.64.peg.1675 or fig|205918.64.peg.3914 or fig|205918.64.peg.2001).
- NAD + L-Homoserine <=> NADH + H+ + L-Aspartate4-semialdehyde in the cytosol_0. L-Homoserine:NAD+ oxidoreductase (EC 1.1.1.3), encoded by fig|205918.64.peg.1305 or fig|205918.64.peg.1305.
- NADP + L-Homoserine <=> NADPH + H+ + L-Aspartate4-semialdehyde in the cytosol_0. L-Homoserine:NADP+ oxidoreductase (EC 1.1.1.3), encoded by fig|205918.64.peg.1305 or fig|205918.64.peg.1305.
- ATP + Glycerate <=> ADP + H+ + 3-Phosphoglycerate in the cytosol_0. ATP:(R)-glycerate 3-phosphotransferase (EC 2.7.1.31), encoded by (fig|205918.64.peg.4863 or fig|205918.64.peg.1630 or fig|205918.64.peg.3159 or fig|205918.64.peg.3802 or fig|205918.64.peg.4320 or fig|205918.64.peg.4309) or fig|205918.64.peg.5158.
- NAD + 3-Phosphoglycerate <=> NADH + H+ + 3-Phosphonooxypyruvate in the cytosol_0. 3-Phospho-D-glycerate:NAD+ 2-oxidoreductase (EC 1.1.1.95), encoded by fig|205918.64.peg.1579 or fig|205918.64.peg.145 or fig|205918.64.peg.3166 or fig|205918.64.peg.3292 or fig|205918.64.peg.4946.
- 2-Oxoglutarate + phosphoserine <=> L-Glutamate + 3-Phosphonooxypyruvate in the cytosol_0. 3-Phosphoserine:2-oxoglutarate aminotransferase (EC 2.6.1.52), encoded by fig|205918.64.peg.3717.
- H2O + O2 + Sarcosine => H2O2 + Glycine + Formaldehyde in the cytosol_0. Sarcosine:oxygen oxidoreductase (demethylating) (EC 1.5.3.1), encoded by (fig|205918.64.peg.2248 or fig|205918.64.peg.2359 or fig|205918.64.peg.4806) and (fig|205918.64.peg.2246 or fig|205918.64.peg.4808).
- H2O + Glycine + 5-10-Methylenetetrahydrofolate <=> L-Serine + Tetrahydrofolate in the cytosol_0. 5,10-Methylenetetrahydrofolate:glycine hydroxymethyltransferase (EC 2.1.2.1), encoded by (fig|205918.64.peg.4361 or fig|205918.64.peg.4805) or fig|205918.64.peg.2728.
- L-Serine => NH3 + Pyruvate in the cytosol_0. L-serine ammonia-lyase (EC 4.2.1.13, 4.3.1.17, 4.3.1.19), encoded by fig|205918.64.peg.3586 and fig|205918.64.peg.3586.
- L-Serine + Indoleglycerol phosphate => H2O + L-Tryptophan + Glyceraldehyde3-phosphate in the cytosol_0. L serine hydro lyase adding 1 C indol 3 ylglycerol 3 phosphate L tryptophan and glyceraldehyde 3 phosphate forming (EC 4.2.1.20), encoded by (fig|205918.64.peg.33 and fig|205918.64.peg.34) or fig|205918.64.peg.293.
- Tetrahydrofolate + S-Aminomethyldihydrolipoylprotein => NH3 + 5-10-Methylenetetrahydrofolate + Dihydrolipolprotein in the cytosol_0. S aminomethyldihydrolipoylprotein 6S tetrahydrofolate aminomethyltransferase ammonia forming (EC 2.1.2.10), encoded by ((fig|205918.64.peg.1107 or fig|205918.64.peg.245) and (fig|205918.64.peg.1105 or fig|205918.64.peg.244)) or fig|205918.64.peg.3764.
- NAD + Dihydrolipolprotein <=> NADH + H+ + Lipoylprotein in the cytosol_0. dihydrolipoylprotein:NAD+ oxidoreductase (EC 1.8.1.4), encoded by ((fig|205918.64.peg.245 or fig|205918.64.peg.1107) and fig|205918.64.peg.1106) or unknown genes and (fig|205918.64.peg.1107 or fig|205918.64.peg.245)).
- Glycine + H+ + Lipoylprotein => CO2 + S-Aminomethyldihydrolipoylprotein in the cytosol_0. glycine lipoylprotein oxidoreductase decarboxylating and acceptor aminomethylating (EC 1.4.4.2), encoded by fig|205918.64.peg.1106.
- H2O + O2 + Glycine => NH3 + H2O2 + Glyoxalate in the cytosol_0. glycine oxygen oxidoreductase deaminating (EC 1.4.3.19, 1.4.3.2, 1.4.3.3), encoded by fig|205918.64.peg.731.
- Glycine + L-Arginine <=> Ornithine + Glycocyamine in the cytosol_0. L-Arginine:glycine amidinotransferase (EC 2.1.4.1), encoded by fig|205918.64.peg.1932.
- L-Threonine <=> Glycine + Acetaldehyde in the cytosol_0. L threonine acetaldehyde lyase glycine forming (EC 4.1.2.5), encoded by fig|205918.64.peg.3622 or fig|205918.64.peg.4855.
- H2O + O2 + Aminoacetone => NH3 + H2O2 + 2-Oxopropanal in the cytosol_0. Aminoacetone:oxygen oxidoreductase(deaminating)(flavin-containing) (EC 1.4.3.21, 1.4.3.4), encoded by fig|205918.64.peg.456.
- NADP + Glycerate <=> NADPH + H+ + Hydroxypyruvate in the cytosol_0. D-Glycerate:NADP+ 2-oxidoreductase (EC 1.1.1.79, 1.1.1.81), encoded by fig|205918.64.peg.1053 or fig|205918.64.peg.1053.
- NAD + Glycerate <=> NADH + H+ + Hydroxypyruvate in the cytosol_0. D Glycerate NAD plus 2 oxidoreductase (EC 1.1.1.26, 1.1.1.29, 1.1.1.81), encoded by fig|205918.64.peg.1053 or fig|205918.64.peg.1053 or fig|205918.64.peg.1053.
- ATP + L-Homoserine <=> ADP + H+ + O-Phospho-L-homoserine in the cytosol_0. ATP:L-homoserine O-phosphotransferase (EC 2.7.1.39), encoded by fig|205918.64.peg.2093 or fig|205918.64.peg.271.
- H2O + O-Phospho-L-homoserine => Phosphate + L-Threonine in the cytosol_0. O phospho L homoserine phosphate lyase adding waterL threonine forming (EC 4.2.3.1, 4.2.99.2), encoded by fig|205918.64.peg.1306.
- L-Threonine => NH3 + 2-Oxobutyrate in the cytosol_0. L threonine ammonia lyase 2 oxobutanoate forming (EC 4.3.1.19), encoded by fig|205918.64.peg.4940 or fig|205918.64.peg.1687.
- H2O + phosphoserine => Phosphate + L-Serine in the cytosol_0. O phospho L serine phosphohydrolase (EC 3.1.3.3), encoded by fig|205918.64.peg.1615 or fig|205918.64.peg.4938 or fig|205918.64.peg.811 or fig|205918.64.peg.4831 or fig|205918.64.peg.565.
- NADP + Choline <=> NADPH + H+ + Betaine aldehyde in the cytosol_0. rxn12191 (EC 1.1.1.-, 1.1.1.1), encoded by fig|205918.64.peg.2461 or fig|205918.64.peg.2779 or fig|205918.64.peg.2945 or fig|205918.64.peg.4064 or fig|205918.64.peg.2006 or fig|205918.64.peg.2636 or fig|205918.64.peg.2790 or fig|205918.64.peg.1166.
- H2O + NAD + Betaine aldehyde => NADH + 2 H+ + BET in the cytosol_0. p-cumic alcohol:NAD+ oxidoreductase (EC 1.2.1.8), encoded by fig|205918.64.peg.4826.
- H2O + NADP + Betaine aldehyde => NADPH + 2 H+ + BET in the cytosol_0. p-Cumic alcohol:NADP+ oxidoreductase (EC 1.2.1.8), encoded by fig|205918.64.peg.4826.
- NAD + Choline <=> NADH + H+ + Betaine aldehyde in the cytosol_0. choline dehydrogenase (EC 1.1.1.1), encoded by fig|205918.64.peg.4825 or (fig|205918.64.peg.2461 or fig|205918.64.peg.2779 or fig|205918.64.peg.4064 or fig|205918.64.peg.2006 or fig|205918.64.peg.2945 or fig|205918.64.peg.2790 or fig|205918.64.peg.2636 or fig|205918.64.peg.1166).

Subsystem: Glycine, serine and threonine metabolism